O-glycan degradation in Escherichia coli O104 H4 str 11 02033 1
Subsystem of AGORA2 Escherichia coli O104 H4 str 11 02033 1, a genome-scale metabolic model of Escherichia coli O104 H4 str 11 02033 1, version 2.01. It holds 5 reactions and 3 genes.

1. GD1b synthase
   CMP-N-acetyl-beta-neuraminate(2-) + ganglioside GM1 <=> CMP + GD1b + H+  (cytosol)
   Genes: WP_000347235.1 or BAE60_RS18660

2. GD2 synthase
   N-Acetyl-D-galactosaminyl-1,4-beta-N-acetylneuraminyl-2,3-alpha-D- galactosyl-1,4-beta-D-glucosylceramide + CMP-N-acetyl-beta-neuraminate(2-) <=> CMP + GD2 + H+  (cytosol)
   Genes: WP_000347235.1 or BAE60_RS18660

3. GQ1 synthase
   CMP-N-acetyl-beta-neuraminate(2-) + GT1a <=> CMP + GQ1 + H+  (cytosol)
   Genes: BAE60_RS18660 or WP_000347235.1

4. GT1b synthase
   CMP-N-acetyl-beta-neuraminate(2-) + N-acetylneuraminosyl-D-galactosyl-N-acetyl-D-galactosaminyl-(N-acetylneuraminosyl)-D-galactosyl-D-glucosylceramide dianion <=> CMP + GT1b + H+  (cytosol)
   Genes: WP_000347235.1 or BAE60_RS18660

5. Sialidase, Cytosol (Neu2)
   GT1b + H2O => N-acetylneuraminate + GD1b  (cytosol)
   Genes: WP_000871517.1

Genes: WP_000347235.1, BAE60_RS18660, WP_000871517.1